# Valine, leucine and isoleucine degradation - Azospirillum sp. TSH58
KEGG pathway azt00280
Organism: Azospirillum sp. TSH58 (Prokaryotes > Bacteria > Alphaproteobacteria > Azospirillum)
The steps and any description are KEGG's general ones. This genome's genes are matched to them by orthology.
Only part of this genome's gene assignments is listed here.
Class: Metabolism > Amino acid metabolism

Propanoyl-CoA metabolism, propanoyl-CoA => succinyl-CoA (module M00741, complete in this genome):
Step 1: Propanoyl-CoA => (S)-Methylmalonyl-CoA. ATP + Propanoyl-CoA + HCO3- <=> ADP + Orthophosphate + (S)-Methylmalonyl-CoA (R01859, EC 6.4.1.3). Catalysed by propionyl-CoA carboxylase alpha subunit: accC (TSH58p_23560); propionyl-CoA carboxylase beta subunit: TSH58p_23565.
Step 2: (S)-Methylmalonyl-CoA <=> (R)-Methylmalonyl-CoA. (R)-Methylmalonyl-CoA <=> (S)-Methylmalonyl-CoA (R02765, EC 5.1.99.1). Catalysed by methylmalonyl-CoA/ethylmalonyl-CoA epimerase: mce (TSH58p_05830).
Step 3: (R)-Methylmalonyl-CoA <=> Succinyl-CoA (R00833, EC 5.4.99.2). Catalysed by methylmalonyl-CoA mutase: TSH58p_23550.

Leucine degradation, leucine => acetoacetate + acetyl-CoA (module M00036, partly present):
Step 1: L-Leucine <=> 4-Methyl-2-oxopentanoate. L-Leucine + 2-Oxoglutarate <=> 4-Methyl-2-oxopentanoate + L-Glutamate (R01090, EC 2.6.1.42). Catalysed by branched-chain amino acid aminotransferase: TSH58p_02100, TSH58p_09310, TSH58p_28225.
Step 2: 4-Methyl-2-oxopentanoate + Enzyme N6-(lipoyl)lysine => [Dihydrolipoyllysine-residue (2-methylpropanoyl)transferase] S-(3-methylbutanoyl)dihydrolipoyllysine. Reaction R07601 then R07602.
Step 3: [Dihydrolipoyllysine-residue (2-methylpropanoyl)transferase] S-(3-methylbutanoyl)dihydrolipoyllysine => 3-Methylbutanoyl-CoA + Enzyme N6-(dihydrolipoyl)lysine. Reaction R04097.
Step 4: Enzyme N6-(dihydrolipoyl)lysine => Enzyme N6-(lipoyl)lysine. Enzyme N6-(dihydrolipoyl)lysine + NAD+ <=> Enzyme N6-(lipoyl)lysine + NADH + H+ (R07618, EC 1.8.1.4). Catalysed by dihydrolipoyl dehydrogenase: TSH58p_13615, lpdA (TSH58p_29890).
Step 5: From the product of step 3: 3-Methylbutanoyl-CoA => 3-Methylcrotonyl-CoA. 3-Methylbutanoyl-CoA + FAD <=> 3-Methylcrotonyl-CoA + FADH2 (R04095, EC 1.3.8.4, 1.3.8.7). Catalysed by acyl-CoA dehydrogenase: TSH58p_00955, TSH58p_01420, TSH58p_16650, TSH58p_25125; isovaleryl-CoA dehydrogenase: TSH58p_00450.
Step 6: 3-Methylcrotonyl-CoA => 3-Methylglutaconyl-CoA. ATP + 3-Methylcrotonyl-CoA + HCO3- <=> ADP + Orthophosphate + 3-Methylglutaconyl-CoA (R04138, EC 6.4.1.4). Catalysed by 3-methylcrotonyl-CoA carboxylase alpha subunit: TSH58p_00475; 3-methylcrotonyl-CoA carboxylase beta subunit: TSH58p_00465.
Step 7: 3-Methylglutaconyl-CoA <=> (S)-3-Hydroxy-3-methylglutaryl-CoA. (S)-3-Hydroxy-3-methylglutaryl-CoA <=> 3-Methylglutaconyl-CoA + H2O (R02085, EC 4.2.1.18). Catalysed by methylglutaconyl-CoA hydratase: TSH58p_00470.
Step 8: (S)-3-Hydroxy-3-methylglutaryl-CoA => Acetoacetate. (S)-3-Hydroxy-3-methylglutaryl-CoA <=> Acetyl-CoA + Acetoacetate (R01360, EC 4.1.3.4). Catalysed by hydroxymethylglutaryl-CoA lyase: TSH58p_00480.

Further reactions:
  L-Leucine <=> 4-Methyl-2-oxopentanoate. L-Leucine + H2O + NAD+ <=> 4-Methyl-2-oxopentanoate + Ammonia + NADH + H+ (R01088, EC 1.4.1.9). Catalysed by leucine dehydrogenase: TSH58p_20295.
  (S)-2-Methylbutanoyl-CoA => 2-Methylbut-2-enoyl-CoA. (S)-2-Methylbutanoyl-CoA + Acceptor <=> 2-Methylbut-2-enoyl-CoA + Reduced acceptor (R03172, EC 1.3.8.1, 1.3.8.7). Catalysed by butyryl-CoA dehydrogenase: TSH58p_00460; acyl-CoA dehydrogenase: TSH58p_00955, TSH58p_01420, TSH58p_16650, TSH58p_25125.
  2-Methylbut-2-enoyl-CoA => (2S,3S)-3-Hydroxy-2-methylbutanoyl-CoA. (2S,3S)-3-Hydroxy-2-methylbutanoyl-CoA <=> 2-Methylbut-2-enoyl-CoA + H2O (R04204, EC 4.2.1.17). Catalysed by enoyl-CoA hydratase: TSH58p_11535.
  2-Methylacetoacetyl-CoA => Propanoyl-CoA + Acetyl-CoA. Propanoyl-CoA + Acetyl-CoA <=> CoA + 2-Methylacetoacetyl-CoA (R00927, EC 2.3.1.16). Catalysed by acetyl-CoA acyltransferase: TSH58p_27900.
  Acetyl-CoA <=> Acetoacetyl-CoA. 2 Acetyl-CoA <=> CoA + Acetoacetyl-CoA (R00238, EC 2.3.1.16, 2.3.1.9). Catalysed by acetyl-CoA C-acetyltransferase: TSH58p_00455, TSH58p_01025, TSH58p_20405, TSH58p_30215; acetyl-CoA acyltransferase: TSH58p_27900.
  2-Methylpropanoyl-CoA => 2-Methylprop-2-enoyl-CoA. 2-Methylpropanoyl-CoA + Acceptor <=> 2-Methylprop-2-enoyl-CoA + Reduced acceptor (R02661, EC 1.3.8.1, 1.3.8.7). Catalysed by butyryl-CoA dehydrogenase: TSH58p_00460; acyl-CoA dehydrogenase: TSH58p_00955, TSH58p_01420, TSH58p_16650, TSH58p_25125.
  2-Methylprop-2-enoyl-CoA => (S)-3-Hydroxyisobutyryl-CoA. 2-Methylprop-2-enoyl-CoA + H2O <=> (S)-3-Hydroxyisobutyryl-CoA (R04224, EC 4.2.1.17). Catalysed by enoyl-CoA hydratase: TSH58p_11535.
  (S)-3-Hydroxyisobutyrate <=> (S)-Methylmalonate semialdehyde. (S)-3-Hydroxyisobutyrate + NAD+ <=> (S)-Methylmalonate semialdehyde + NADH + H+ (R05066, EC 1.1.1.31). Catalysed by 3-hydroxyisobutyrate dehydrogenase: mmsB (TSH58p_00400), TSH58p_14415, mmsB (TSH58p_31030).
  (S)-Methylmalonate semialdehyde => Methylmalonate. (S)-Methylmalonate semialdehyde + NAD+ + H2O <=> Methylmalonate + NADH + H+ (R03869, EC 1.2.1.3). Catalysed by aldehyde dehydrogenase (NAD+): TSH58p_21130, TSH58p_31020.
  Methylmalonate => (R)-Methylmalonyl-CoA. Methylmalonate + CoA + ATP <=> (R)-Methylmalonyl-CoA + AMP + Diphosphate (R03383, EC 6.2.1.-). Catalysed by malonyl-CoA/methylmalonyl-CoA synthetase: TSH58p_00385, TSH58p_31040.
  3-Methylcrotonyl-CoA <=> 3-Hydroxyisovaleryl-CoA. 3-Hydroxyisovaleryl-CoA <=> 3-Methylcrotonyl-CoA + H2O (R04137, EC 4.2.1.17). Catalysed by enoyl-CoA hydratase: TSH58p_11535.
  Acetoacetate => Acetoacetyl-CoA. ATP + Acetoacetate + CoA <=> AMP + Diphosphate + Acetoacetyl-CoA (R01357, EC 6.2.1.16). Catalysed by acetoacetyl-CoA synthetase: TSH58p_24000.
  L-Valine <=> 3-Methyl-2-oxobutanoic acid. L-Valine + 2-Oxoglutarate <=> 3-Methyl-2-oxobutanoic acid + L-Glutamate (R01214, EC 2.6.1.42). Catalysed by branched-chain amino acid aminotransferase: TSH58p_02100, TSH58p_09310, TSH58p_28225.
  L-Valine <=> 3-Methyl-2-oxobutanoic acid. L-Valine + H2O + NAD+ <=> 3-Methyl-2-oxobutanoic acid + Ammonia + NADH + H+ (R01434, EC 1.4.1.9). Catalysed by leucine dehydrogenase: TSH58p_20295.
  2-Methyl-3-oxopropanoate => Propanoyl-CoA. 2-Methyl-3-oxopropanoate + CoA + NAD+ <=> Propanoyl-CoA + CO2 + NADH + H+ (R00922, EC 1.2.1.27). Catalysed by malonate-semialdehyde dehydrogenase (acetylating) / methylmalonate-semialdehyde dehydrogenase: mmsA (TSH58p_00240).
  L-Isoleucine <=> (S)-3-Methyl-2-oxopentanoic acid. L-Isoleucine + 2-Oxoglutarate <=> (S)-3-Methyl-2-oxopentanoic acid + L-Glutamate (R02199, EC 2.6.1.42). Catalysed by branched-chain amino acid aminotransferase: TSH58p_02100, TSH58p_09310, TSH58p_28225.
  L-3-Aminoisobutanoate <=> (S)-Methylmalonate semialdehyde. L-Alanine + (S)-Methylmalonate semialdehyde <=> Pyruvate + L-3-Aminoisobutanoate (R04187, EC 2.6.1.18). Catalysed by beta-alanine--pyruvate transaminase: TSH58p_00235.
  L-3-Aminoisobutanoate <=> (S)-Methylmalonate semialdehyde. L-3-Aminoisobutanoate + 2-Oxoglutarate <=> (S)-Methylmalonate semialdehyde + L-Glutamate (R04188, EC 2.6.1.22). Catalysed by 4-aminobutyrate aminotransferase / (S)-3-amino-2-methylpropionate transaminase / 5-aminovalerate transaminase: gabT (TSH58p_24635).

Modules complete in this genome:
  Propanoyl-CoA metabolism, propanoyl-CoA => succinyl-CoA (M00741)
